AGORA 1.03 Arthrobacter castelli DSM 16402: Transport, extracellular (part 1 of 2)
Organism: Arthrobacter castelli DSM 16402
157 reactions and 133 genes.

- 2-Hydroxyphenylacetate [extracellular space] + proton [extracellular space] <-> 2-Hydroxyphenylacetate [cytosol] + proton [cytosol]. 2-Hydroxyphenylacetate transport in via proton symport reversible, no gene assigned.
- 3-methyl-2-oxopentanoate [extracellular space] + proton [extracellular space] <-> 3-methyl-2-oxopentanoate [cytosol] + proton [cytosol]. 3-Methyl-2-oxopentanoate transport via proton symport reversible, no gene assigned.
- 4-Aminobenzoate [extracellular space] + proton [extracellular space] -> 4-Aminobenzoate [cytosol] + proton [cytosol]. 4-aminobenzoic acid transport via proton symport, no gene assigned.
- 4-hydroxybenzoate [extracellular space] + proton [extracellular space] <-> 4-hydroxybenzoate [cytosol] + proton [cytosol]. 4-Hydroxybenzoate transport via proton symport, no gene assigned.
- (4-hydroxyphenyl)acetaldehyde [extracellular space] + proton [extracellular space] <-> (4-hydroxyphenyl)acetaldehyde [cytosol] + proton [cytosol]. (4-hydroxyphenyl)acetaldehyde transport in via proton symport reversible, no gene assigned.
- acetoacetate [extracellular space] + proton [extracellular space] <-> acetoacetate [cytosol] + proton [cytosol]. Acetoacetate Transport via Proton Symport, encoded by g.207043.CDS.397 or g.207043.CDS.1652.
- acetaldehyde [extracellular space] <-> acetaldehyde [cytosol]. Acetaldehyde Reversible Transport, no gene assigned.
- N-acetyl-D-glucosamine [extracellular space] + Phosphoenolpyruvate [cytosol] -> N-acetyl-D-glucosamine 6-phosphate(2-) [cytosol] + pyruvate [cytosol]. N-Acetyl-D-glucosamine transport via PEP:Pyr PTS, encoded by g.207043.CDS.4103 and g.207043.CDS.4125 and unknown genes.
- acetate [extracellular space] <-> acetate [cytosol]. acetate transporter, no gene assigned.
- Adenosine [extracellular space] + proton [extracellular space] <-> Adenosine [cytosol] + proton [cytosol]. Adenosine Transport Cnt3, encoded by g.207043.CDS.1301.
- 2-Oxoglutarate [extracellular space] + proton [extracellular space] <-> 2-Oxoglutarate [cytosol] + proton [cytosol]. 2-oxoglutarate reversible transport via symport, encoded by g.207043.CDS.1686.
- L-alanyl-L-aspartate [extracellular space] + ATP [cytosol] + Water [cytosol] -> ADP [cytosol] + L-alanyl-L-aspartate [cytosol] + proton [cytosol] + hydrogenphosphate [cytosol]. L-alanyl-L-aspartate transport via ABC system, encoded by (g.207043.CDS.3397 or g.207043.CDS.4355) or (g.207043.CDS.1560 or g.207043.CDS.1366 or g.207043.CDS.1140 or g.207043.CDS.4428 or g.207043.CDS.1436 or g.207043.CDS.1426 or g.207043.CDS.2067) or (g.207043.CDS.2302 or g.207043.CDS.3839) or (g.207043.CDS.3581 or g.207043.CDS.643 or g.207043.CDS.1943) or (g.207043.CDS.1420 or g.207043.CDS.1360 or g.207043.CDS.1395 or g.207043.CDS.4215 or g.207043.CDS.1889 or g.207043.CDS.4408 or g.207043.CDS.565 or g.207043.CDS.2709).
- L-alanyl-L-glutamine [extracellular space] + ATP [cytosol] + Water [cytosol] -> ADP [cytosol] + L-alanyl-L-glutamine [cytosol] + proton [cytosol] + hydrogenphosphate [cytosol]. L-alanyl-L-glutamine transport via ABC system, encoded by (g.207043.CDS.3397 or g.207043.CDS.4355) or (g.207043.CDS.1560 or g.207043.CDS.1366 or g.207043.CDS.1140 or g.207043.CDS.4428 or g.207043.CDS.1436 or g.207043.CDS.1426 or g.207043.CDS.2067) or (g.207043.CDS.3839 or g.207043.CDS.2302) or (g.207043.CDS.1943 or g.207043.CDS.643 or g.207043.CDS.3581) or (g.207043.CDS.1395 or g.207043.CDS.4215 or g.207043.CDS.1889 or g.207043.CDS.565 or g.207043.CDS.4408 or g.207043.CDS.2709 or g.207043.CDS.1420 or g.207043.CDS.1360).
- L-alanyl-L-glutamate [extracellular space] + ATP [cytosol] + Water [cytosol] -> ADP [cytosol] + L-alanyl-L-glutamate [cytosol] + proton [cytosol] + hydrogenphosphate [cytosol]. L-alanyl-L-glutamate transport via ABC system, encoded by (g.207043.CDS.4355 or g.207043.CDS.3397) or (g.207043.CDS.2067 or g.207043.CDS.1426 or g.207043.CDS.1140 or g.207043.CDS.1366 or g.207043.CDS.1560 or g.207043.CDS.1436 or g.207043.CDS.4428) or (g.207043.CDS.3839 or g.207043.CDS.2302) or (g.207043.CDS.643 or g.207043.CDS.3581 or g.207043.CDS.1943) or (g.207043.CDS.1360 or g.207043.CDS.1420 or g.207043.CDS.2709 or g.207043.CDS.4408 or g.207043.CDS.565 or g.207043.CDS.1889 or g.207043.CDS.4215 or g.207043.CDS.1395).
- L-alanylglycine [extracellular space] + ATP [cytosol] + Water [cytosol] -> ADP [cytosol] + L-alanylglycine [cytosol] + proton [cytosol] + hydrogenphosphate [cytosol]. L-alanylglycine transport via ABC system, encoded by (g.207043.CDS.3397 or g.207043.CDS.4355) or (g.207043.CDS.1426 or g.207043.CDS.2067 or g.207043.CDS.1560 or g.207043.CDS.1140 or g.207043.CDS.1366 or g.207043.CDS.4428 or g.207043.CDS.1436) or (g.207043.CDS.2302 or g.207043.CDS.3839) or (g.207043.CDS.3581 or g.207043.CDS.643 or g.207043.CDS.1943) or (g.207043.CDS.4408 or g.207043.CDS.565 or g.207043.CDS.2709 or g.207043.CDS.1395 or g.207043.CDS.4215 or g.207043.CDS.1889 or g.207043.CDS.1360 or g.207043.CDS.1420).
- L-alanyl-L-histidine [extracellular space] + ATP [cytosol] + Water [cytosol] -> ADP [cytosol] + L-alanyl-L-histidine [cytosol] + proton [cytosol] + hydrogenphosphate [cytosol]. L-alanyl-L-histidine transport via ABC system, encoded by (g.207043.CDS.3397 or g.207043.CDS.4355) or (g.207043.CDS.1140 or g.207043.CDS.1366 or g.207043.CDS.1560 or g.207043.CDS.1436 or g.207043.CDS.4428 or g.207043.CDS.1426 or g.207043.CDS.2067) or (g.207043.CDS.2302 or g.207043.CDS.3839) or (g.207043.CDS.1943 or g.207043.CDS.643 or g.207043.CDS.3581) or (g.207043.CDS.2709 or g.207043.CDS.565 or g.207043.CDS.4408 or g.207043.CDS.1889 or g.207043.CDS.4215 or g.207043.CDS.1395 or g.207043.CDS.1360 or g.207043.CDS.1420).
- L-alanyl-L-leucine [extracellular space] + ATP [cytosol] + Water [cytosol] -> ADP [cytosol] + L-alanyl-L-leucine [cytosol] + proton [cytosol] + hydrogenphosphate [cytosol]. L-alanyl-L-leucine transport via ABC system, encoded by (g.207043.CDS.3397 or g.207043.CDS.4355) or (g.207043.CDS.2067 or g.207043.CDS.1426 or g.207043.CDS.1436 or g.207043.CDS.4428 or g.207043.CDS.1366 or g.207043.CDS.1140 or g.207043.CDS.1560) or (g.207043.CDS.3839 or g.207043.CDS.2302) or (g.207043.CDS.1943 or g.207043.CDS.643 or g.207043.CDS.3581) or (g.207043.CDS.1395 or g.207043.CDS.4215 or g.207043.CDS.1889 or g.207043.CDS.4408 or g.207043.CDS.565 or g.207043.CDS.2709 or g.207043.CDS.1420 or g.207043.CDS.1360).
- L-alanyl-L-threonine [extracellular space] + ATP [cytosol] + Water [cytosol] -> ADP [cytosol] + L-alanyl-L-threonine [cytosol] + proton [cytosol] + hydrogenphosphate [cytosol]. L-alanyl-L-threonine transport via ABC system, encoded by (g.207043.CDS.4355 or g.207043.CDS.3397) or (g.207043.CDS.4428 or g.207043.CDS.1436 or g.207043.CDS.1560 or g.207043.CDS.1140 or g.207043.CDS.1366 or g.207043.CDS.1426 or g.207043.CDS.2067) or (g.207043.CDS.3839 or g.207043.CDS.2302) or (g.207043.CDS.643 or g.207043.CDS.3581 or g.207043.CDS.1943) or (g.207043.CDS.1360 or g.207043.CDS.1420 or g.207043.CDS.2709 or g.207043.CDS.565 or g.207043.CDS.4408 or g.207043.CDS.1889 or g.207043.CDS.4215 or g.207043.CDS.1395).
- L-alanine [extracellular space] + proton [extracellular space] <-> L-alanine [cytosol] + proton [cytosol]. L-Alanine Reversible Transport via Proton Symport, no gene assigned.
- Allantoin [extracellular space] + proton [extracellular space] <-> Allantoin [cytosol] + proton [cytosol]. Allatoin transport in via proton symport, encoded by g.207043.CDS.1403.
- Arbutin [extracellular space] + Phosphoenolpyruvate [cytosol] -> Arbutin 6-phosphate [cytosol] + pyruvate [cytosol]. arbutin transport via PEP:Pyr PTS, encoded by g.207043.CDS.4125 and g.207043.CDS.4103 and unknown genes.
- L-arabinose [extracellular space] + ATP [cytosol] + Water [cytosol] -> ADP [cytosol] + L-arabinose [cytosol] + proton [cytosol] + hydrogenphosphate [cytosol]. L-arabinose transport via ABC system (EC 3.6.3.17), encoded by (g.207043.CDS.2676 and unknown gene and g.207043.CDS.2724) or g.207043.CDS.2210 or g.207043.CDS.2939 or g.207043.CDS.2757.
- L-argininium(1+) [extracellular space] + proton [extracellular space] -> L-argininium(1+) [cytosol] + proton [cytosol]. L arginine transport in via proton symport, no gene assigned.
- Arsenobetaine [extracellular space] + proton [extracellular space] <-> Arsenobetaine [cytosol] + proton [cytosol]. arsenobetaine transport in via proton symport, encoded by g.207043.CDS.904.
- L-asparagine [extracellular space] + proton [extracellular space] <-> L-asparagine [cytosol] + proton [cytosol]. L-asparagine reversible transport via proton symport, no gene assigned.
- L-aspartate(1-) [extracellular space] + proton [extracellular space] <-> L-aspartate(1-) [cytosol] + proton [cytosol]. L-aspartate reversible transport via proton symport, no gene assigned.
- ATP [cytosol] + Biotin [extracellular space] + Water [cytosol] -> ADP [cytosol] + Biotin [cytosol] + proton [cytosol] + hydrogenphosphate [cytosol]. Biotin transport via ABC system, encoded by g.207043.CDS.194.
- butyrate [extracellular space] + proton [extracellular space] -> butyrate [cytosol] + proton [cytosol]. Butyrate transport via proton symport, encoded by g.207043.CDS.397 or g.207043.CDS.1652.
- calcium(2+) [extracellular space] + proton [cytosol] -> calcium(2+) [cytosol] + proton [extracellular space]. Calcium transport via proton antiport, irreversible, encoded by unknown gene.
- ATP [cytosol] + Cadmium [cytosol] + Water [cytosol] -> ADP [cytosol] + Cadmium [extracellular space] + proton [cytosol] + hydrogenphosphate [cytosol]. cadmium transport out via ABC system (EC 3.6.3.3, 3.6.3.46), encoded by g.207043.CDS.2715 or g.207043.CDS.2264 or g.207043.CDS.4414 or g.207043.CDS.2342.
- Cadmium [cytosol] + proton [extracellular space] + potassium [extracellular space] <-> Cadmium [extracellular space] + proton [cytosol] + potassium [cytosol]. cadmium transport out via antiport, reversible, encoded by g.207043.CDS.4274 or g.207043.CDS.4016 or g.207043.CDS.2267.
- potassium [extracellular space] <-> potassium [cytosol]. potassium transport via uniport reversible (facilitated diffusion), encoded by g.207043.CDS.137.
- proton [extracellular space] + potassium [cytosol] -> proton [cytosol] + potassium [extracellular space]. potassium proton antiporter irreversible, encoded by g.207043.CDS.2790 or (g.207043.CDS.2373 or g.207043.CDS.2161 or g.207043.CDS.2285).
- proton [extracellular space] + potassium [extracellular space] + Zinc [cytosol] <-> proton [cytosol] + potassium [cytosol] + Zinc [extracellular space]. Zinc transport out via antiport, encoded by g.207043.CDS.4274 or g.207043.CDS.2267 or g.207043.CDS.4016.
- ATP [cytosol] + Water [cytosol] + Zinc [extracellular space] -> ADP [cytosol] + proton [cytosol] + hydrogenphosphate [cytosol] + Zinc [cytosol]. zinc transport via ABC system (EC 3.6.3.5), encoded by g.207043.CDS.3703 and g.207043.CDS.3855 and g.207043.CDS.3256.
- ATP [cytosol] + L-cysteinylglycine [extracellular space] + Water [cytosol] -> ADP [cytosol] + L-cysteinylglycine [cytosol] + proton [cytosol] + hydrogenphosphate [cytosol]. L-cysteinylglycine transport via ABC system, encoded by (g.207043.CDS.3397 or g.207043.CDS.4355) or (g.207043.CDS.1560 or g.207043.CDS.1140 or g.207043.CDS.1366 or g.207043.CDS.4428 or g.207043.CDS.1436 or g.207043.CDS.1426 or g.207043.CDS.2067) or (g.207043.CDS.3839 or g.207043.CDS.2302) or (g.207043.CDS.3581 or g.207043.CDS.643 or g.207043.CDS.1943) or (g.207043.CDS.4408 or g.207043.CDS.565 or g.207043.CDS.2709 or g.207043.CDS.1395 or g.207043.CDS.4215 or g.207043.CDS.1889 or g.207043.CDS.1360 or g.207043.CDS.1420).
- Choline [extracellular space] + proton [extracellular space] <-> Choline [cytosol] + proton [cytosol]. choline transport via proton symport, reversible, encoded by g.207043.CDS.1721 or g.207043.CDS.718 or g.207043.CDS.109 or g.207043.CDS.1297 or g.207043.CDS.1631 or g.207043.CDS.2152.
- carbon dioxide [extracellular space] <-> carbon dioxide [cytosol]. CO2 Transporter via Diffusion, encoded by unknown gene.
- Co2+ [cytosol] <-> Co2+ [extracellular space]. cobalt transport in/out via permease (no H+), encoded by g.207043.CDS.2365.
- cytosine [extracellular space] + proton [extracellular space] -> cytosine [cytosol] + proton [cytosol]. cytosine transport in via proton symport, encoded by g.207043.CDS.1403.
- L-cysteine [extracellular space] + proton [extracellular space] <-> L-cysteine [cytosol] + proton [cytosol]. L-cysteine reversible transport via proton symport, no gene assigned.
- Cytidine [extracellular space] + proton [extracellular space] <-> Cytidine [cytosol] + proton [cytosol]. Cytidine Transport in via Proton Symport, Reversible, encoded by g.207043.CDS.1301.
- 2-deoxyadenosine [extracellular space] + proton [extracellular space] <-> 2-deoxyadenosine [cytosol] + proton [cytosol]. deoxyadenosine transport in via proton symport reversible, encoded by unknown gene and g.207043.CDS.1301.
- Deoxycytidine [extracellular space] + proton [extracellular space] <-> Deoxycytidine [cytosol] + proton [cytosol]. deoxycytidine transport in via proton symport reversible, encoded by g.207043.CDS.1301.
- Deoxyguanosine [extracellular space] + proton [extracellular space] -> Deoxyguanosine [cytosol] + proton [cytosol]. deoxyguanosine transport in via proton symport, encoded by g.207043.CDS.1301.
- Deoxyinosine [extracellular space] + proton [extracellular space] -> Deoxyinosine [cytosol] + proton [cytosol]. deoxyinosine transport in via proton symport, encoded by g.207043.CDS.1301.
- ATP [cytosol] + 2-deoxy-D-ribose [extracellular space] + Water [cytosol] -> ADP [cytosol] + 2-deoxy-D-ribose [cytosol] + proton [cytosol] + hydrogenphosphate [cytosol]. Deoxyribose transport via ABC system, encoded by g.207043.CDS.1677 and g.207043.CDS.1749 and unknown genes.
- Deoxyuridine [extracellular space] + proton [extracellular space] -> Deoxyuridine [cytosol] + proton [cytosol]. deoxyuridine transport in via proton symport, encoded by g.207043.CDS.1301.
- ATP [cytosol] + Fe2+ [extracellular space] + Water [cytosol] -> ADP [cytosol] + Fe2+ [cytosol] + proton [cytosol] + hydrogenphosphate [cytosol]. iron (II) transport via ABC system, no gene assigned.
- 2 Fe2+ + proton + Nicotinamide adenine dinucleotide <-> 2 Fe3+ + Nicotinamide adenine dinucleotide - reduced in the cytosol. Fe2 NAD oxidoreductase, encoded by g.207043.CDS.3272 or g.207043.CDS.225.
- ATP [cytosol] + Fe3+ [extracellular space] + Water [cytosol] -> ADP [cytosol] + Fe3+ [cytosol] + proton [cytosol] + hydrogenphosphate [cytosol]. iron (III) transport via ABC system (EC 3.6.3.30), encoded by unknown gene.
- Formate [extracellular space] + proton [extracellular space] <-> Formate [cytosol] + proton [cytosol]. formate transport in via proton symport, encoded by g.207043.CDS.2171.
- D-Fructose [extracellular space] + Phosphoenolpyruvate [cytosol] -> D-Fructose 1-phosphate [cytosol] + pyruvate [cytosol]. D-fructose transport via PEP:Pyr PTS, encoded by (g.207043.CDS.4186 or g.207043.CDS.1251) and g.207043.CDS.4125 and (g.207043.CDS.4186 or g.207043.CDS.1251) and g.207043.CDS.4103 and (g.207043.CDS.4186 or g.207043.CDS.1251).
- Fumarate [extracellular space] + proton [extracellular space] <-> Fumarate [cytosol] + proton [cytosol]. fumarate reversible transport via symport, encoded by g.207043.CDS.1520 or g.207043.CDS.995.
- galactitol [extracellular space] + Phosphoenolpyruvate [cytosol] -> Galactitol 1-phosphate [cytosol] + pyruvate [cytosol]. Galactitol transport via PEP:Pyr PTS, encoded by unknown genes and g.207043.CDS.4125 and g.207043.CDS.4103 and unknown gene.
- ATP [cytosol] + D-Galactose [extracellular space] + Water [cytosol] -> ADP [cytosol] + D-Galactose [cytosol] + proton [cytosol] + hydrogenphosphate [cytosol]. D-galactose transport via ABC system (EC 3.6.3.17), no gene assigned.
- D-Glucosamine [extracellular space] + Phosphoenolpyruvate [cytosol] -> D-Glucosamine 6-phosphate [cytosol] + pyruvate [cytosol]. D-glucosamine transport via PEP:Pyr PTS, encoded by g.207043.CDS.4103 and g.207043.CDS.4125.
- glycolaldehyde [extracellular space] <-> glycolaldehyde [cytosol]. Glycoaldehydye reversible transport, no gene assigned.
- ATP [cytosol] + D-glucose [extracellular space] + Water [cytosol] -> ADP [cytosol] + D-glucose [cytosol] + proton [cytosol] + hydrogenphosphate [cytosol]. D-glucose transport via ABC system (EC 3.6.3.17), encoded by g.207043.CDS.2676 and unknown gene and g.207043.CDS.2724.
- D-glucose [extracellular space] + Phosphoenolpyruvate [cytosol] -> D-Glucose 6-phosphate [cytosol] + pyruvate [cytosol]. D-glucose transport via PEP:Pyr PTS, encoded by unknown genes and g.207043.CDS.4103 and g.207043.CDS.4125 and unknown gene.
- D-glucose [extracellular space] + proton [extracellular space] -> D-glucose [cytosol] + proton [cytosol]. D-glucose transport in via proton symport, encoded by g.207043.CDS.3666 or g.207043.CDS.1455.
- ATP [cytosol] + L-glutamine [extracellular space] + Water [cytosol] -> ADP [cytosol] + L-glutamine [cytosol] + proton [cytosol] + hydrogenphosphate [cytosol]. L-glutamine transport via ABC system (EC 3.6.3.21), encoded by (g.207043.CDS.608 or g.207043.CDS.351) and unknown gene and (g.207043.CDS.1621 or g.207043.CDS.732).
- L-glutamine [extracellular space] + proton [extracellular space] <-> L-glutamine [cytosol] + proton [cytosol]. L-glutamine reversible transport via proton symport, no gene assigned.
- L-glutamate(1-) [extracellular space] + proton [extracellular space] <-> L-glutamate(1-) [cytosol] + proton [cytosol]. L-glutamate transport via proton symport, reversible, encoded by g.207043.CDS.4206 or g.207043.CDS.3365.
- ATP [cytosol] + Glycyl-L-asparagine [extracellular space] + Water [cytosol] -> ADP [cytosol] + Glycyl-L-asparagine [cytosol] + proton [cytosol] + hydrogenphosphate [cytosol]. Glycyl-L-asparagine transport via ABC system, encoded by (g.207043.CDS.3397 or g.207043.CDS.4355) or (g.207043.CDS.1436 or g.207043.CDS.4428 or g.207043.CDS.1140 or g.207043.CDS.1366 or g.207043.CDS.1560 or g.207043.CDS.1426 or g.207043.CDS.2067) or (g.207043.CDS.2302 or g.207043.CDS.3839) or (g.207043.CDS.643 or g.207043.CDS.3581 or g.207043.CDS.1943) or (g.207043.CDS.1420 or g.207043.CDS.1360 or g.207043.CDS.1395 or g.207043.CDS.4215 or g.207043.CDS.1889 or g.207043.CDS.565 or g.207043.CDS.4408 or g.207043.CDS.2709).
- ATP [cytosol] + Glycyl-L-aspartate [extracellular space] + Water [cytosol] -> ADP [cytosol] + Glycyl-L-aspartate [cytosol] + proton [cytosol] + hydrogenphosphate [cytosol]. Glycyl-L-aspartate transport via ABC system, encoded by (g.207043.CDS.3397 or g.207043.CDS.4355) or (g.207043.CDS.1560 or g.207043.CDS.1366 or g.207043.CDS.1140 or g.207043.CDS.4428 or g.207043.CDS.1436 or g.207043.CDS.2067 or g.207043.CDS.1426) or (g.207043.CDS.3839 or g.207043.CDS.2302) or (g.207043.CDS.1943 or g.207043.CDS.3581 or g.207043.CDS.643) or (g.207043.CDS.1420 or g.207043.CDS.1360 or g.207043.CDS.1395 or g.207043.CDS.1889 or g.207043.CDS.4215 or g.207043.CDS.565 or g.207043.CDS.4408 or g.207043.CDS.2709).
- ATP [cytosol] + glycine betaine [extracellular space] + Water [cytosol] -> ADP [cytosol] + glycine betaine [cytosol] + proton [cytosol] + hydrogenphosphate [cytosol]. Glycine betaine transport via ABC system, encoded by (g.207043.CDS.1112 or g.207043.CDS.1230 or g.207043.CDS.823 or g.207043.CDS.540) or g.207043.CDS.1015 or g.207043.CDS.1387.
- glycine betaine [extracellular space] + proton [extracellular space] <-> glycine betaine [cytosol] + proton [cytosol]. Glycine betaine transport via proton symport, reversible, encoded by g.207043.CDS.904.
- ATP [cytosol] + Glycerol 3-phosphate [extracellular space] + Water [cytosol] -> ADP [cytosol] + Glycerol 3-phosphate [cytosol] + proton [cytosol] + hydrogenphosphate [cytosol]. sn-Glycerol 3-phosphate transport via ABC system (EC 3.6.3.20), encoded by g.207043.CDS.3278.
- ATP [cytosol] + Gly-Cys [extracellular space] + Water [cytosol] -> ADP [cytosol] + Gly-Cys [cytosol] + proton [cytosol] + hydrogenphosphate [cytosol]. Gly-Cys ABC transporter, encoded by (g.207043.CDS.3397 or g.207043.CDS.4355) or (g.207043.CDS.1426 or g.207043.CDS.2067 or g.207043.CDS.1436 or g.207043.CDS.4428 or g.207043.CDS.1366 or g.207043.CDS.1140 or g.207043.CDS.1560) or (g.207043.CDS.2302 or g.207043.CDS.3839) or (g.207043.CDS.3581 or g.207043.CDS.643 or g.207043.CDS.1943) or (g.207043.CDS.4408 or g.207043.CDS.565 or g.207043.CDS.2709 or g.207043.CDS.1395 or g.207043.CDS.4215 or g.207043.CDS.1889 or g.207043.CDS.1360 or g.207043.CDS.1420).
- Glycerol [cytosol] <-> Glycerol [extracellular space]. Glycerol Transport via Channel, encoded by g.207043.CDS.595.
- ATP [cytosol] + Glycyl-L-glutamine [extracellular space] + Water [cytosol] -> ADP [cytosol] + Glycyl-L-glutamine [cytosol] + proton [cytosol] + hydrogenphosphate [cytosol]. Glycyl-L-glutamine transport via ABC system, encoded by (g.207043.CDS.3397 or g.207043.CDS.4355) or (g.207043.CDS.2067 or g.207043.CDS.1426 or g.207043.CDS.1436 or g.207043.CDS.4428 or g.207043.CDS.1366 or g.207043.CDS.1140 or g.207043.CDS.1560) or (g.207043.CDS.2302 or g.207043.CDS.3839) or (g.207043.CDS.643 or g.207043.CDS.3581 or g.207043.CDS.1943) or (g.207043.CDS.4408 or g.207043.CDS.565 or g.207043.CDS.2709 or g.207043.CDS.1395 or g.207043.CDS.4215 or g.207043.CDS.1889 or g.207043.CDS.1360 or g.207043.CDS.1420).
- ATP [cytosol] + Glycyl-L-glutamate [extracellular space] + Water [cytosol] -> ADP [cytosol] + Glycyl-L-glutamate [cytosol] + proton [cytosol] + hydrogenphosphate [cytosol]. Glycyl-L-glutamate transport via ABC system, encoded by (g.207043.CDS.3397 or g.207043.CDS.4355) or (g.207043.CDS.2067 or g.207043.CDS.1426 or g.207043.CDS.4428 or g.207043.CDS.1436 or g.207043.CDS.1560 or g.207043.CDS.1140 or g.207043.CDS.1366) or (g.207043.CDS.2302 or g.207043.CDS.3839) or (g.207043.CDS.643 or g.207043.CDS.3581 or g.207043.CDS.1943) or (g.207043.CDS.1420 or g.207043.CDS.1360 or g.207043.CDS.1395 or g.207043.CDS.4215 or g.207043.CDS.1889 or g.207043.CDS.565 or g.207043.CDS.4408 or g.207043.CDS.2709).